One subsystem of GCF_000160535.1 (canc1993/cheshire-gapfilling), a genome-scale metabolic model of an organism or community that the file does not name: 21 reactions and 17 genes.
The model file names no subsystems; reactions are grouped by the subsystem or pathway that their identifiers have in BiGG, VMH, KEGG or MetaCyc, so a group may be only a fragment of its pathway.

1. 3-deoxy-D-arabino-heptulosonate 7-phosphate synthetase, EC 2.5.1.54
   D-Erythrose 4-phosphate + H2O + Phosphoenolpyruvate => 2-Dehydro-3-deoxy-D-arabino-heptonate 7-phosphate + Phosphate  (cytosol)
   Genes: WP_007174342.1

2. 3-dehydroquinate synthase, EC 4.2.3.4
   2-Dehydro-3-deoxy-D-arabino-heptonate 7-phosphate => 3-Dehydroquinate + Phosphate  (cytosol)
   Genes: WP_007173740.1

3. 3-dehydroquinate dehydratase, irreversible, EC 4.2.1.10
   3-Dehydroquinate => 3-Dehydroshikimate + H2O  (cytosol)
   Genes: WP_044123499.1

4. Shikimate dehydrogenase, EC 1.1.1.282
   3-Dehydroshikimate + H+ + NADPH <=> NADP+ + Shikimate  (cytosol)
   Genes: WP_007174179.1

5. Shikimate kinase, EC 2.7.1.71
   ATP + Shikimate => ADP + H+ + Shikimate 5-phosphate  (cytosol)
   Genes: WP_007174735.1

6. 3-phosphoshikimate 1-carboxyvinyltransferase, EC 2.5.1.19
   Phosphoenolpyruvate + Shikimate 5-phosphate <=> 5-O-(1-Carboxyvinyl)-3-phosphoshikimate + Phosphate  (cytosol)
   Genes: WP_007172978.1

7. Chorismate synthase, EC 4.2.3.5
   5-O-(1-Carboxyvinyl)-3-phosphoshikimate => Chorismate + Phosphate  (cytosol)
   Genes: WP_007173895.1

8. Anthranilate synthase, EC 4.1.3.27
   Chorismate + L-Glutamine => Anthranilate + L-Glutamate + H+ + Pyruvate  (cytosol)
   Genes: WP_007174657.1

9. Anthranilate phosphoribosyltransferase, EC 2.4.2.18
   Anthranilate + 5-Phospho-alpha-D-ribose 1-diphosphate => Diphosphate + N-(5-Phospho-D-ribosyl)anthranilate  (cytosol)

10. Phosphoribosylanthranilate isomerase (irreversible), EC 5.3.1.24
   N-(5-Phospho-D-ribosyl)anthranilate => 1-(2-Carboxyphenylamino)-1-deoxy-D-ribulose 5-phosphate  (cytosol)
   Genes: WP_007174276.1

11. Indole-3-glycerol-phosphate synthase, EC 4.1.1.48
   1-(2-Carboxyphenylamino)-1-deoxy-D-ribulose 5-phosphate + H+ => C'-(3-Indolyl)-glycerol 3-phosphate + CO2 + H2O  (cytosol)
   Genes: WP_007174276.1

12. Tryptophan synthase (indoleglycerol phosphate), EC 4.2.1.20
   C'-(3-Indolyl)-glycerol 3-phosphate + L-Serine => Glyceraldehyde 3-phosphate + H2O + L-Tryptophan  (cytosol)
   Genes: WP_007173781.1

13. Tryptophanase (L-tryptophan), EC 4.1.99.1
   H2O + L-Tryptophan <=> Indole + Ammonium + Pyruvate  (cytosol)

14. Tryptophan synthase (indole), EC 4.2.1.20
   Indole + L-Serine => H2O + L-Tryptophan  (cytosol)
   Genes: WP_007173781.1

15. Phenylalanine transaminase, EC 2.6.1.9
   2-Oxoglutarate + L-Phenylalanine <=> L-Glutamate + Phenylpyruvate  (cytosol)
   Genes: G_WP_007173052_1 or WP_007174343.1 or WP_044123173.1

16. Tyrosine transaminase, EC 2.6.1.1, 2.6.1.5, 2.6.1.57
   2-Oxoglutarate + L-Tyrosine <=> 3-(4-Hydroxyphenyl)pyruvate + L-Glutamate  (cytosol)
   Genes: G_WP_007173052_1 or WP_007174343.1 or WP_044123173.1

17. Indolepyruvate ferredoxin oxidoreductase (hydroxyphenylpyvurate)
   3-(4-Hydroxyphenyl)pyruvate + CoA + Ferredoxin (oxidized form 4:2) <=> CO2 + H+ + 4 Hydroxyphenylacetyl CoA C29H42N7O18P3S + Ferredoxin (reduced form 4:2)  (cytosol)
   Genes: G_WP_007173779_1 and WP_044123306.1

18. Indolepyruvate ferredoxin oxidoreductase (phenylpyvurate)
   CoA + Phenylpyruvate + Ferredoxin (oxidized form 4:2) <=> CO2 + H+ + Phenylacetyl-CoA + Ferredoxin (reduced form 4:2)  (cytosol)
   Genes: G_WP_007173779_1 and WP_044123306.1

19. Chorismate mutase, EC 5.4.99.5
   Chorismate => Prephenate  (cytosol)
   Genes: G_WP_007174342_1 or WP_083793814.1

20. Prephenate dehydratase, EC 4.2.1.91
   H+ + Prephenate => CO2 + H2O + Phenylpyruvate  (cytosol)
   Genes: WP_083793814.1

21. Prephenate dehydrogenase, EC 1.3.1.12
   NAD+ + Prephenate => 3-(4-Hydroxyphenyl)pyruvate + CO2 + NADH  (cytosol)

Subsystem: Tyrosine, Tryptophan, and Phenylalanine Metabolism